ethylene glycol degradation in an organism or community that the file does not name
Subsystem of E_rectale_ATCC33656 (cumbof/muODE), a genome-scale metabolic model of an organism or community that the file does not name. It holds 4 reactions and 3 genes.

- NAD + 1,2-Ethanediol <-> H+ + NADH + Glycolaldehyde in the cytosol. 1,2-Ethanediol:NAD+ oxidoreductase (EC 1.1.1.77), encoded by NC_012781_1_1973 or NC_012781_1_86 or NC_012781_1_946.
- NAD + 1,2-Propanediol <-> H+ + NADH + L-Lactaldehyde in the cytosol. Propane-1,2-diol:NAD+ oxidoreductase (EC 1.1.1.77), encoded by NC_012781_1_1973 or NC_012781_1_86 or NC_012781_1_946.
- NAD + (2S)-propane-1,2-diol <-> H+ + NADH + L-Lactaldehyde in the cytosol. (S)-Propane-1,2-diol:NAD+ oxidoreductase (EC 1.1.1.77), encoded by NC_012781_1_1973 or NC_012781_1_86 or NC_012781_1_946.
- NAD + (R)-1,2-Propanediol <-> H+ + NADH + D-Lactaldehyde in the cytosol. (R)-Propane-1,2-diol:NAD+ oxidoreductase (EC 1.1.1.77), encoded by NC_012781_1_1973 or NC_012781_1_86 or NC_012781_1_946.